# Oxidative phosphorylation - Synechococcus sp. SynAce01
KEGG pathway syny00190
Organism: Synechococcus sp. SynAce01 (Prokaryotes > Bacteria > Cyanobacteriota > Synechococcus)
Derived from the reference map by orthology, which does not show that the pathway is active here.
Class: Metabolism > Energy metabolism

Reactions
  Ubiquinone + NADH + H+ => Ubiquinol + NAD+. Ubiquinone + NADH + H+ + 4 H+ <=> Ubiquinol + NAD+ + 4 H+ (R11945, EC 7.1.1.2). Catalysed by NAD(P)H-quinone oxidoreductase subunit 1: BM449_04505; NAD(P)H-quinone oxidoreductase subunit 2: BM449_02955; NAD(P)H-quinone oxidoreductase subunit 3: BM449_05295; NAD(P)H-quinone oxidoreductase subunit 4: BM449_04450, BM449_13040; NAD(P)H-quinone oxidoreductase subunit 4L: BM449_04490; NAD(P)H-quinone oxidoreductase subunit 5: BM449_04445, BM449_12095; NAD(P)H-quinone oxidoreductase subunit 6: BM449_04495; NAD(P)H-quinone oxidoreductase subunit H: BM449_04605; NAD(P)H-quinone oxidoreductase subunit I: BM449_04500; NAD(P)H-quinone oxidoreductase subunit J: BM449_05305; NAD(P)H-quinone oxidoreductase subunit K: BM449_05300; NAD(P)H-quinone oxidoreductase subunit L: BM449_13180; NAD(P)H-quinone oxidoreductase subunit M: BM449_04425; NAD(P)H-quinone oxidoreductase subunit N: BM449_08670; bidirectional [NiFe] hydrogenase diaphorase subunit: BM449_11965; bidirectional [NiFe] hydrogenase diaphorase subunit: BM449_11970; bidirectional [NiFe] hydrogenase diaphorase subunit: BM449_11975.

Other genes on the map
  BM449_01585: N-acetylglucosamine-1-phosphate uridyltransferase [K03885; EC 1.6.5.9]
  BM449_03030: protoheme IX farnesyltransferase [K02257; EC 2.5.1.141]
  BM449_03010: heme-copper oxidase subunit III [K02276; EC 7.1.1.9]
  BM449_11080: heme-copper oxidase subunit III [K02276; EC 7.1.1.9]
  BM449_03015: cytochrome c oxidase subunit I [K02274; EC 7.1.1.9]
  BM449_11085: cytochrome c oxidase subunit I [K02274; EC 7.1.1.9]
  BM449_03020: cytochrome C oxidase subunit II [K02275; EC 7.1.1.9]
  BM449_11090: cytochrome C oxidase subunit II [K02275; EC 7.1.1.9]
  BM449_03025: heme A synthase [K02259; EC 1.17.99.9]
  BM449_01025: cytochrome ubiquinol oxidase subunit I [K00425; EC 7.1.1.7]
  BM449_01020: cytochrome d ubiquinol oxidase subunit II [K00426; EC 7.1.1.7]
  BM449_01065: F0F1 ATP synthase subunit alpha [K02111; EC 7.1.2.2, 7.2.2.1]
  BM449_10350: F0F1 ATP synthase subunit alpha [K02111; EC 7.1.2.2, 7.2.2.1]
  BM449_01040: F0F1 ATP synthase subunit beta [K02112; EC 7.1.2.2, 7.2.2.1]
  BM449_10275: F0F1 ATP synthase subunit beta [K02112; EC 7.1.2.2, 7.2.2.1]
  BM449_10345: F0F1 ATP synthase subunit gamma [K02115]
  BM449_10355: ATP synthase F1 subunit delta [K02113]
  BM449_01045: hypothetical protein [K02114]
  BM449_10280: F0F1 ATP synthase subunit epsilon [K02114]
  BM449_01050: F0F1 ATP synthase subunit A [K02108]
  BM449_10375: F0F1 ATP synthase subunit A [K02108]
  BM449_10360: ATP F0F1 synthase subunit B [K02109]
  BM449_10365: F0F1 ATP synthase subunit B' [K02109]
  BM449_01055: ATP synthase F0 subunit C [K02110]
  BM449_10370: ATP synthase F0 subunit C [K02110]
  BM449_01575: plasma-membrane proton-efflux P-type ATPase [K01535; EC 7.1.2.1]
  BM449_13540: inorganic pyrophosphatase [K01507; EC 3.6.1.1]
  BM449_06500: RNA degradosome polyphosphate kinase [K00937; EC 2.7.4.1]
  BM449_01185: polyphosphate kinase 2 [K22468; EC 2.7.4.34]
  BM449_02635: polyphosphate kinase 2 [K22468; EC 2.7.4.34]

Modules complete in this genome
  NAD(P)H:quinone oxidoreductase, chloroplasts and cyanobacteria (M00145)
  Cytochrome c oxidase, prokaryotes (M00155)
  F-type ATPase, prokaryotes and chloroplasts (M00157)
